Terpenoid backbone biosynthesis in an organism or community that the file does not name
Subsystem of MegaModel for ASV00120;seqs=250666;samples=667 from 4 members (ModelSEED/MicrobiomeNotebooks), a genome-scale metabolic model of an organism or community that the file does not name. It holds 6 reactions and 4 genes.
The model file names no subsystems; reactions are grouped by the subsystem or pathway that their identifiers have in BiGG, VMH, KEGG or MetaCyc, so a group may be only a fragment of its pathway.

1. 4-hydroxy-3-methylbut-2-enyl diphosphate reductase (NADP), reversible, EC 1.17.1.2
   1-hydroxy-2-methyl-2-(E)-butenyl 4-diphosphate + H+ + NADPH <=> Dimethylallyl diphosphate + H2O + NADP+  (cytosol)
   Genes: HMPREF0990_RS04845 or HMPREF0990_RS04850

2. 1-deoxy-D-xylulose reductoisomerase, reversible, EC 1.1.1.267
   1-deoxy-D-xylulose 5-phosphate + H+ + NADPH <=> 2-C-methyl-D-erythritol 4-phosphate + NADP+  (cytosol)
   Genes: HMPREF0990_RS10595

3. isopentenyl-diphosphateNAD(P)+ oxidoreductase, EC 1.17.1.2
   1-hydroxy-2-methyl-2-(E)-butenyl 4-diphosphate + H+ + NADPH => H2O + Isopentenyl diphosphate + NADP+  (cytosol)
   Genes: HMPREF0990_RS04850 or HMPREF0990_RS04845

4. geranylgeranyltranstransferase, EC 2.5.1.81
   2-trans,6-trans,10-trans-geranylgeranyl diphosphate(3-) + Isopentenyl diphosphate => all-trans-Pentaprenyl diphosphate + Diphosphate  (cytosol)
   Genes: HMPREF0990_RS04805

5. trans-pentaprenyltranstransferase, EC 2.5.1.90
   Isopentenyl diphosphate + all-trans-Pentaprenyl diphosphate => all-trans-Hexaprenyl diphosphate + Diphosphate  (cytosol)
   Genes: HMPREF0990_RS04805

6. all-trans-Heptaprenyltransferase, EC 2.5.1.90
   all-trans-Heptaprenyl diphosphate + Isopentenyl diphosphate => all-trans-Octaprenyl diphosphate + Diphosphate  (cytosol)